One subsystem of SRR9205717.asm1 (Gibbons-Lab/2021_microbiome_course_data), a genome-scale metabolic model of an organism or community that the file does not name: 6 reactions and 1 gene.
The model file names no subsystems; reactions are grouped by the subsystem or pathway that their identifiers have in BiGG, VMH, KEGG or MetaCyc, so a group may be only a fragment of its pathway.

1. Acetamide transport, extracellular
   Acetamide [extracellular space] => Acetamide [cytosol]

2. Release of biotin across the basolatral membrane
   Biotin [cytosol] <=> Biotin [extracellular space]

3. DH23t
   2,3-Dihydroxybenzoate [cytosol] + H+ [cytosol] => 2,3-dihydroxybenzoate [extracellular space]

4. HAMt
   Hydroxylamine [extracellular space] => Hydroxylamine [cytosol]

5. IBTOLt
   Isobutanol [cytosol] => Isobutanol [extracellular space]

6. Inorganic phosphate exchange, diffusion
   Phosphate [cytosol] => Phosphate [extracellular space]
   Genes: k141_69_46

Subsystem: Transport of unknown mechanism